Clostridium difficile 630 (csbl/Jenior_CdifficileGENRE_2021): Aminobenzoate degradation
Organism: Clostridioides difficile 630
3 reactions and 2 genes.
The model file names no subsystems; reactions are grouped by the subsystem or pathway that their identifiers have in BiGG, VMH, KEGG or MetaCyc, so a group may be only a fragment of its pathway.

reaction | equation | compartment | EC | gene rule | PMID
rxn07622 | H2O + Dihydrophloroglucinol <=> H+ + 3-Hydroxy-5-oxohexanoate | cytosol | 3.7.1.- | 272563_._8_._peg_._3588 | -
rxn03721 | H2O + DNTP <=> H+ + PNP + DETP | cytosol | 3.1.8.1 | 272563_._8_._peg_._2977 | -
rxn03837 | H2O + Paraoxon <=> H+ + PNP + Diethylphosphoric acid | cytosol | 3.1.8.1 | 272563_._8_._peg_._2977 | -